One subsystem of AGORA2 Escherichia coli DEC2B, a genome-scale metabolic model of Escherichia coli DEC2B, version 2.01: 34 reactions and 79 genes.

1. S-(2-Hydroxyacyl)glutathione hydrolase
   H2O + S-(2-Hydroxyacyl)glutathione <-> 2-Hydroxy carboxylate + Reduced glutathione  (cytosol)
   Genes: WP_000286507.1

2. Lactoylglutathione Lyase, EC 4.4.1.5
   Reduced glutathione + methylglyoxal -> (R)-S-lactoylglutathionate(1-)  (cytosol)
   Genes: WP_001237796.1 or BC68_RS14875

3. Hydroxyacylglutathione Hydrolase, EC 3.1.2.6
   H2O + (R)-S-lactoylglutathionate(1-) -> Reduced glutathione + H+ + D-lactate  (cytosol)
   Genes: (BC68_RS21825 or WP_001052743.1) or WP_000286507.1

4. D-Lactate dehydrogenase irreversible, EC 1.1.2.4, 1.1.2.5
   2 Ferricytochrome c + D-lactate -> 2 Ferrocytochrome C + 2 H+ + Pyruvate  (cytosol)
   Genes: BC68_RS11650 or BC68_RS15935 or WP_000097384.1

5. 2-aceto-2-hydroxybutanoate synthase, EC 2.2.1.6
   2-Oxobutanoate + H+ + Pyruvate -> (S)-2-Aceto-2-hydroxybutanoate + CO2  (cytosol)
   Genes: WP_000751610.1 or WP_000168501.1

6. D-Lactate Dehydrogenase, EC 1.1.1.28
   D-lactate + NAD+ <-> H+ + NADH + Pyruvate  (cytosol)
   Genes: (WP_000097384.1 or BC68_RS15935 or BC68_RS11650) or (BC68_RS15935 or BC68_RS11650 or WP_000097384.1)

7. pyruvate formate lyase, EC 2.3.1.54
   CoA + Pyruvate -> Acetyl-CoA + Formate  (cytosol)
   Genes: (BC68_RS02420 or BC68_RS06730 or BC68_RS18990) or (BC68_RS18445 or BC68_RS18985 or BC68_RS02415)

8. acetaldehyde dehydrogenase (acetylating), EC 1.2.1.10
   Acetaldehyde + CoA + NAD+ <-> Acetyl-CoA + H+ + NADH  (cytosol)
   Genes: BC68_RS16580 or BC68_RS10215

9. Acetyl-CoA:carbon-dioxide ligase (ADP-forming), EC 6.4.1.2
   Acetyl-CoA + Carboxybiotin-carboxyl-carrier protein -> Holocarboxylase (biotin covalent bound to Lys residue of apoC) + Malonyl-CoA  (cytosol)
   Genes: BC68_RS22020 and BC68_RS10785

10. Pyruvate-flavodoxin oxidoreductase (EC 1.2.7.-), EC 1.2.7.1
   Acetyl-CoA + CO2 + Reduced ferredoxin <-> CoA + Oxidized ferredoxin + H+ + Pyruvate  (cytosol)
   Genes: BC68_RS15945

11. pyruvate oxidase, EC 1.2.2.2
   H2O + Pyruvate + Ubiquinone-8 -> Acetate + CO2 + Ubiquinol-8  (cytosol)
   Genes: BC68_RS18580

12. acetate kinase, EC 2.7.2.1
   Acetate + ATP <-> Acetyl phosphate + ADP  (cytosol)
   Genes: (BC68_RS06725 or BC68_RS10885 or WP_000095707.1) or (BC68_RS06725 or WP_001339980.1)

13. acylphosphatase (2), EC 3.6.1.7
   Acetyl phosphate + H2O -> Acetate + H+ + phosphate  (cytosol)
   Genes: BC68_RS18140

14. Pyrophosphate:acetate phosphotransferase
   Acetate + Diphosphate -> Acetyl phosphate + phosphate  (cytosol)
   Genes: BC68_RS21440 or WP_000661657.1 or WP_000855373.1 or BC68_RS03100 or WP_000038009.1 or WP_000240546.1 or BC68_RS20580

15. phosphotransacetylase, EC 2.3.1.8
   Acetyl-CoA + phosphate <-> Acetyl phosphate + CoA  (cytosol)
   Genes: WP_000086706.1 or WP_000582947.1 or BC68_RS10880

16. pyruvate oxidase, EC 1.2.3.3
   H+ + O2 + phosphate + Pyruvate -> Acetyl phosphate + CO2 + Hydrogen peroxide  (cytosol)
   Genes: WP_000815375.1

17. Formate-hydrogen lyase, EC 1.2.1.2, 1.12.1.2
   Formate + H+ -> CO2 + Hydrogen  (cytosol)

18. D-lactate dehydrogenase, EC 1.1.2.4
   D-lactate + Ubiquinone-8 -> Pyruvate + Ubiquinol-8  (cytosol)
   Genes: WP_000097384.1 or BC68_RS15935 or BC68_RS11650

19. L-Citramalyl-CoA hydro-lyase
   (3S)-citramalyl-CoA(5-) <-> H2O + itaconyl-CoA(5-)  (cytosol)
   Genes: WP_000705008.1 or BC68_RS03805

20. aldehyde dehydrogenase (aminoacetaldehyde, nad[c]), EC 1.2.1.3
   Aminoacetaldehyde + H2O + NAD+ <-> Glycine + 2 H+ + NADH  (cytosol)
   Genes: WP_001065564.1 or WP_001075697.1 or WP_001339902.1 or WP_000115968.1 or WP_000153502.1

21. (R)-Acetoin racemase
   (R)-Acetoin <-> (S)-Acetoin  (cytosol)
   Genes: WP_000816280.1 or BC68_RS05605

22. (S)-alpha-hydroxyglutarate dehydrogenase
   NAD+ + (S)-2-Hydroxyglutarate <-> 2-Oxoglutarate + H+ + NADH  (cytosol)
   Genes: WP_001339309.1

23. 2-Oxogluterate synthase, EC 1.2.4.2, 1.8.1.4, 2.3.1.61
   CO2 + NADH + Succinyl-CoA -> 2-Oxoglutarate + CoA + NAD+  (cytosol)
   Genes: (WP_001339449.1 or BC68_RS19820 or BC68_RS01685) or BC68_RS01675 or (BC68_RS01680 or BC68_RS19815)

24. alcohol dehydrogenase (glycerol), EC 1.1.1.1
   D-Glyceraldehyde + H+ + NADH <-> Glycerol + NAD+  (cytosol)
   Genes: WP_012578983.1 or BC68_RS00330 or BC68_RS02820 or BC68_RS16580 or BC68_RS15615 or BC68_RS21430 or BC68_RS20000 or WP_000645206.1 or WP_001058802.1 or BC68_RS04565 or WP_000234753.1

25. Dihydroxyacetone phosphotransferase, EC 2.7.1.121
   glycerone + Phosphoenolpyruvate -> Dihydroxyacetone phosphate + Pyruvate  (cytosol)
   Genes: BC68_RS16825 or BC68_RS16825 or BC68_RS16825 or BC68_RS16820 or BC68_RS16825 or BC68_RS16815

26. Methylglyoxal Synthase, EC 4.2.3.3
   Dihydroxyacetone phosphate -> methylglyoxal + phosphate  (cytosol)
   Genes: BC68_RS18170 or WP_001295939.1

27. Lactaldehyde Dehydrogenase, EC 1.2.1.22
   H2O + (S)-lactaldehyde + NAD+ -> 2 H+ + L-lactate + NADH  (cytosol)
   Genes: BC68_RS04575 or BC68_RS15885

28. S lactate acetaldehyde lyase formate forming
   L-lactate -> Acetaldehyde + Formate  (cytosol)
   Genes: BC68_RS23025

29. L-Lactate dehydrogenase, irreversible
   2 Ferricytochrome c + L-lactate -> 2 Ferrocytochrome C + 2 H+ + Pyruvate  (cytosol)
   Genes: BC68_RS04500

30. L-Lactate dehydrogenase (ubiquinone), EC 1.1.2.3
   L-lactate + Ubiquinone-8 -> Pyruvate + Ubiquinol-8  (cytosol)
   Genes: BC68_RS04500

31. L-Lactate dehydrogenase (menaquinone), EC 1.1.2.3
   L-lactate + Menaquinone 8 -> Menaquinol 8 + Pyruvate  (cytosol)
   Genes: BC68_RS04500

32. Lactaldehyde reductase (glycolaldehyde)
   glycolaldehyde + H+ + NADH <-> 1,2-Ethanediol + NAD+  (cytosol)
   Genes: WP_000013592.1 or BC68_RS08600

33. Malic Enzyme (NADP), EC 1.1.1.40
   L-malate + NADP+ -> CO2 + NADPH + Pyruvate  (cytosol)
   Genes: BC68_RS10175 or WP_000342649.1

34. phosphoenolpyruvate carboxylase, EC 4.1.1.31
   CO2 + H2O + Phosphoenolpyruvate -> H+ + Oxaloacetate + phosphate  (cytosol)
   Genes: WP_001005586.1 or BC68_RS02395

Subsystem: Pyruvate metabolism